# Cardiolipin Biosynthesis CL(18:1(9Z)/22:6(4Z,7Z,10Z,13Z,16Z,19Z)/18:1(9Z)/22:5(7Z,10Z,13Z,16Z,19Z)) (SMP0216306, PW217999)

Organism: Homo sapiens
Category: Metabolic

## Summary
Cardiolipin (CL) is an important component of the inner mitochondrial membrane where it constitutes about 20% of the total lipid composition. It is essential for the optimal function of numerous enzymes that are involved in mitochondrial energy metabolism (Wikipedia). Cardiolipin biosynthesis occurs mainly in the mitochondria, but there also exists an alternative synthesis route for CDP-diacylglycerol that takes place in the endoplasmic reticulum. This second route may supplement this pathway. All membrane-localized enzymes are coloured dark green in the image. First, dihydroxyacetone phosphate (or glycerone phosphate) from glycolysis is used by the cytosolic enzyme glycerol-3-phosphate dehydrogenase [NAD(+)] to synthesize sn-glycerol 3-phosphate. Second, the mitochondrial outer membrane enzyme glycerol-3-phosphate acyltransferase esterifies an acyl-group to the sn-1 position of sn-glycerol 3-phosphate to form 1-acyl-sn-glycerol 3-phosphate (lysophosphatidic acid or LPA). Third, the enzyme 1-acyl-sn-glycerol-3-phosphate acyltransferase converts LPA into phosphatidic acid (PA or 1,2-diacyl-sn-glycerol 3-phosphate) by esterifying an acyl-group to the sn-2 position of the glycerol backbone. PA is then transferred to the inner mitochondrial membrane to continue cardiolipin synthesis. Fourth, magnesium-dependent phosphatidate cytidylyltransferase catalyzes the conversion of PA into CDP-diacylglycerol. Fifth, CDP-diacylglycerol--glycerol-3-phosphate 3-phosphatidyltransferase synthesizes phosphatidylglycerophosphate (PGP). Sixth, phosphatidylglycerophosphatase and protein-tyrosine phosphatase dephosphorylates PGP to form phosphatidylglycerol (PG). Last, cardiolipin synthase catalyzes the synthesis of cardiolipin by transferring a phosphatidyl group from a second CDP-diacylglycerol to PG. It requires a divalent metal cation cofactor.

## Reactions among these elements
1. Dihydroxyacetone phosphate + NADH => Glycerol 3-phosphate + NAD; catalysed by Glycerol-3-phosphate dehydrogenase [NAD(+)], cytoplasmic (GPD1)
2. Oleoyl-CoA + Glycerol 3-phosphate => Coenzyme A + LysoPA(18:1(9Z)/0:0); catalysed by Glycerol-3-phosphate acyltransferase (GPAM), glycerol-3-phosphate acyltransferase
3. LysoPA(18:1(9Z)/0:0) + Docosahexaenoyl-CoA => PA(18:1(9Z)/22:6(4Z,7Z,10Z,13Z,16Z,19Z)) + Coenzyme A; catalysed by 1-Acyl-sn-glycerol-3-phosphate acyltransferase epsilon (AGPAT5)
4. Cytidine triphosphate + PA(18:1(9Z)/22:6(4Z,7Z,10Z,13Z,16Z,19Z)) => Pyrophosphate + CDP-DG(18:1(9Z)/22:6(4Z,7Z,10Z,13Z,16Z,19Z)); catalysed by Phosphatidate cytidylyltransferase 2 (CDS2)
5. CDP-DG(18:1(9Z)/22:6(4Z,7Z,10Z,13Z,16Z,19Z)) + Glycerol 3-phosphate => PGP(18:1(9Z)/22:6(4Z,7Z,10Z,13Z,16Z,19Z)) + Cytidine monophosphate; catalysed by CDP-diacylglycerol--glycerol-3-phosphate 3-phosphatidyltransferase, mitochondrial (PGS1)

## Proteins
Glycerol-3-phosphate dehydrogenase [NAD(+)], cytoplasmic (GPD1, P21695); 1-Acyl-sn-glycerol-3-phosphate acyltransferase epsilon (AGPAT5, Q9NUQ2); Phosphatidate cytidylyltransferase 2 (CDS2, O95674); CDP-diacylglycerol--glycerol-3-phosphate 3-phosphatidyltransferase, mitochondrial (PGS1, Q32NB8); Phosphatidylglycerophosphatase and protein-tyrosine phosphatase 1 (PTPMT1, Q8WUK0); Cardiolipin synthase (CRLS1, Q9UJA2); Glycerol-3-phosphate acyltransferase

## Genes in the diagram
GPAM

## Metabolites
CDP-DG(18:1(9Z)/22:5(7Z,10Z,13Z,16Z,19Z)); CDP-DG(18:1(9Z)/22:6(4Z,7Z,10Z,13Z,16Z,19Z)); Coenzyme A; Cytidine monophosphate; Cytidine triphosphate; Dihydroxyacetone phosphate; Docosahexaenoyl-CoA; Glycerol 3-phosphate; Hydrogen Ion; LysoPA(18:1(9Z)/0:0); NAD; NADH; Oleoyl-CoA; PA(18:1(9Z)/22:6(4Z,7Z,10Z,13Z,16Z,19Z)); PG(16:0/16:0); PGP(18:1(9Z)/22:6(4Z,7Z,10Z,13Z,16Z,19Z)); Phosphate; Pyrophosphate; Water

## References
PMID 16678169, PMID 21173190, PMID 22409430, PMID 16460752, PMID 24549054, PMID 7772607, PMID 14702039, PMID 17974005